Nicotinate and nicotinamide metabolism in Photorhabdus laumondii subsp. laumondii TTO1
Subsystem of Photorhabdus luminescens subsp. laumondii TTO1 (ModelSEED/ProjectNotebooks), a genome-scale metabolic model of Photorhabdus laumondii subsp. laumondii TTO1. It holds 16 reactions and 14 genes.
The model file names no subsystems; reactions are grouped by the subsystem or pathway that their identifiers have in BiGG, VMH, KEGG or MetaCyc, so a group may be only a fragment of its pathway.

reaction | equation | compartment | EC | gene rule | PMID
rxn00338: L-aspartate oxidase | L-Aspartate + O2 => H+ + H2O2 + Iminoaspartate | cytosol | 1.4.3.16 | peg_3191 | -
rxn02988: quinolinate synthase | Glycerone-phosphate + Iminoaspartate => Quinolinate + H+ + 2 H2O + Phosphate | cytosol | 2.5.1.72 | peg_1388 | -
rxn02402: Nicotinate-nucleotide:pyrophosphate phosphoribosyltransferase | Quinolinate + 2 H+ + PRPP => Nicotinate ribonucleotide + CO2 + PPi | cytosol | 2.4.2.19 | peg_3469 | -
rxn01265: Nicotinate D-ribonucleotide:pyrophosphate phosphoribosyltransferase | Nicotinate ribonucleotide + PPi <=> H+ + PRPP + Niacin | cytosol | 2.4.2.11 | peg_1657 | -
rxn01647: Nicotinate D-ribonucleoside:orthophosphate ribosyltransferase | Phosphate + Nicotinate D-ribonucleoside <=> Niacin + Ribose 1-phosphate | cytosol | 2.4.2.1 | peg_498 | -
rxn01646: N-Ribosylnicotinamide:orthophosphate ribosyltransferase | N-Ribosylnicotinamide + Phosphate <=> Nicotinamide + Ribose 1-phosphate | cytosol | 2.4.2.1 | peg_498 | -
rxn00938: Nicotinamide amidohydrolase | Nicotinamide + H2O => NH3 + Niacin | cytosol | 3.5.1.19, 3.5.1.4 | peg_2415 | -
rxn02155: ATP:nicotinamide-nucleotide adenylyltransferase | Nicotinate ribonucleotide + ATP <=> Deamido-NAD + PPi | cytosol | 2.7.7.1, 2.7.7.18 | peg_1235 | -
rxn00138: Deamino-NAD+:ammonia ligase (AMP-forming) | NH3 + ATP + Deamido-NAD => AMP + PPi + NAD | cytosol | 6.3.1.5, 6.3.5.1 | peg_3156 | -
rxn00190: Deamido-NAD+:L-glutamine amido-ligase (AMP-forming) | ATP + H2O + Deamido-NAD + L-Glutamine => AMP + L-Glutamate + PPi + NAD | cytosol | 6.3.5.1 | peg_3156 | -
rxn02400: Nicotinate D-ribonucleotide phosphohydrolase | Nicotinate ribonucleotide + H2O => H+ + Phosphate + Nicotinate D-ribonucleoside | cytosol | 3.1.3.5 | peg_3656 | -
rxn00077: ATP:NAD+ 2'-phosphotransferase | ATP + NAD <=> ADP + NADP | cytosol | 2.7.1.23 | peg_3215 | -
rxn00083: NADPH:NAD+ oxidoreductase (B-specific) | NADPH + NAD <=> NADH + NADP | cytosol | 1.6.1.1, 1.6.1.2, 1.6.1.3 | peg_4524 or peg_2052 or peg_2051 | -
rxn01670: Nicotinamide ribonucleotide phosphohydrolase | Nicotinamide ribonucleotide + H2O => H+ + N-Ribosylnicotinamide + Phosphate | cytosol | 3.1.3.5 | peg_3656 | -
rxn01671: ATP:N-ribosylnicotinamide 5'-phosphotransferase | ATP + N-Ribosylnicotinamide <=> ADP + Nicotinamide ribonucleotide | cytosol | 2.7.1.22 | peg_527 | -
rxn00105: ATP:nicotinamide-nucleotide adenylyltransferase | Nicotinamide ribonucleotide + ATP <=> PPi + NAD | cytosol | 2.7.7.1, 2.7.7.18 | peg_1235 or peg_527 | -

Genes: peg_2415, peg_498, peg_3191, peg_1388, peg_1657, peg_3656, peg_527, peg_1235, peg_3156, peg_3469, peg_3215, peg_4524, peg_2052, peg_2051